One subsystem of iNF517 (Lactobacillus_reuteri_MM41A_GEM), a genome-scale metabolic model of Lactococcus cremoris subsp. cremoris MG1363: 10 reactions and 8 genes.
The model file names no subsystems; reactions are grouped by the subsystem or pathway that their identifiers have in BiGG, VMH, KEGG or MetaCyc, so a group may be only a fragment of its pathway.

- Folate + Nicotinamide adenine dinucleotide phosphate - reduced <=> 7,8-Dihydrofolate + Nicotinamide adenine dinucleotide phosphate in the cytosol. Folate reductase (EC 1.5.1.3), encoded by LLMG_RS06800.
- 5 Formyltetrahydrofolate + ATP => ADP + 5,10-Methenyltetrahydrofolate + Phosphate in the cytosol. 5 formyltetrahydrofolate cyclo ligase, encoded by LLMG_RS00960.
- H2O + 5,10-Methenyltetrahydrofolate <=> 10-Formyltetrahydrofolate + H+ in the cytosol. Methenyltetrahydrofolate cyclohydrolase (EC 3.5.4.9), encoded by LLMG_RS08520.
- 5,10-Methylenetetrahydrofolate + Nicotinamide adenine dinucleotide phosphate <=> 5,10-Methenyltetrahydrofolate + Nicotinamide adenine dinucleotide phosphate - reduced in the cytosol. Methylenetetrahydrofolate dehydrogenase (NADP) (EC 1.5.1.5), encoded by LLMG_RS08520.
- ATP + Formate + 5,6,7,8-Tetrahydrofolate => 10-Formyltetrahydrofolate + ADP + Phosphate in the cytosol. Formate-tetrahydrofolate ligase (EC 6.3.4.3), encoded by LLMG_RS08030.
- 2 Amino 4 hydroxy 6 hydroxymethyl 7 8 dihydropteridine + ATP => 2 Amino 4 hydroxy 6 hydroxymethyl 7 8 dihydropteridine diphosphate + AMP + H+ in the cytosol. 2-amino-4-hydroxy-6-hydroxymethyldihydropteridine diphosphokinase, encoded by LLMG_RS06775.
- 2 Amino 4 hydroxy 6 hydroxymethyl 7 8 dihydropteridine diphosphate + 4-Aminobenzoate => Dihydropteroate + Diphosphate in the cytosol. Dihydropteroate synthase (EC 2.5.1.15), encoded by LLMG_RS06770.
- 2 H+ + 5,10-Methylenetetrahydrofolate + Nicotinamide adenine dinucleotide phosphate - reduced <=> 5-Methyltetrahydrofolate + Nicotinamide adenine dinucleotide phosphate in the cytosol. 5 10 methylenetetrahydrofolatereductase  NADPH (EC 1.5.1.20), encoded by LLMG_RS06195.
- ATP + L-Glutamate + 5,6,7,8-Tetrahydrofolate <=> ADP + H+ + Phosphate + Tetrahydrofolyl Glu 2 in the cytosol. TetrahydrofolateL glutamate gamma ligase  ADP forming (EC 6.3.2.17), encoded by LLMG_RS06760.
- 2-Amino-4-hydroxy-6-(erythro-1,2,3-trihydroxypropyl)dihydropteridine triphosphate + 2 H2O => Dihydroneopterin + H+ + Phosphate + Diphosphate in the cytosol. Unk 49, no gene assigned.

Genes: LLMG_RS06800, LLMG_RS06770, LLMG_RS00960, LLMG_RS08030, LLMG_RS06775, LLMG_RS06195, LLMG_RS08520, LLMG_RS06760

Subsystem: Folate Metabolism